Glycine, serine and threonine metabolism in Neisseria meningitidis serogroup B (strain G2136)
Subsystem of Path2Models BMID000000142506, a genome-scale metabolic model of Neisseria meningitidis serogroup B (strain G2136). It holds 19 reactions and 19 genes.
The model assigns no subsystems; reactions are grouped by the KEGG pathway of their KEGG reaction, so a group may be only a fragment of its pathway. Arrows are two-way because the pipeline did not curate directions.

1. ATP:(R)-glycerate 3-phosphotransferase (MNXR2756_i), EC 2.7.1.31
   H(+) + 3-phospho-D-glycerate + ADP <=> D-glycerate + ATP  (intracellular)
   Genes: NMBG2136_1175

2. ATP:L-aspartate 4-phosphotransferase (MNXR861_i), EC 2.7.2.4
   ATP + L-aspartate(1-) <=> 4-phosphonato-L-aspartic acid(2-) + ADP  (intracellular)
   Genes: NMBG2136_1382

3. L-Aspartate-4-semialdehyde:NADP+ oxidoreductase (phosphorylating) (MNXR832_i), EC 1.2.1.11
   H(+) + 4-phosphonato-L-aspartic acid(2-) + NADPH <=> L-aspartate 4-semialdehyde + NADP(+) + phosphate  (intracellular)
   Genes: NMBG2136_1981

4. L-Homoserine:NAD+ oxidoreductase (MNXR3044_i), EC 1.1.1.3
   H(+) + NADH(2-) + L-aspartate 4-semialdehyde <=> L-homoserine zwitterion + NAD(+)  (intracellular)
   Genes: NMBG2136_1107

5. ATP:L-homoserine O-phosphotransferase (MNXR3047_i), EC 2.7.1.39
   H(+) + O-phosphonato-L-homoserine(2-) + ADP <=> ATP + L-homoserine zwitterion  (intracellular)
   Genes: NMBG2136_1927

6. L-homoserine:NADP+ oxidoreductase (MNXR3045_i), EC 1.1.1.3
   H(+) + L-aspartate 4-semialdehyde + NADPH <=> L-homoserine zwitterion + NADP(+)  (intracellular)
   Genes: NMBG2136_1107

7. dihydrolipoylprotein:NAD+ oxidoreductase (MNXR2572_i), EC 1.8.1.4
   H(+) + NADH(2-) + lipoylprotein <=> dihydrolipoylprotein + NAD(+)  (intracellular)
   Genes: NMBG2136_0919 or NMBG2136_0928 or NMBG2136_1244

8. S-aminomethyldihydrolipoylprotein:(6S)-tetrahydrofolate aminomethyltransferase (ammonia-forming) (MNXR55550_i), EC 2.1.2.10
   NH4(+) + dihydrolipoylprotein + (6R)-5,10-methylenetetrahydrofolate <=> (6S)-5,6,7,8-tetrahydrofolate + S(8)-aminomethyldihydrolipoylprotein  (intracellular)
   Genes: NMBG2136_0510 or NMBG2136_1005

9. glycine:lipoylprotein oxidoreductase (decarboxylating and acceptor-aminomethylating) (MNXR55549_i), EC 1.4.4.2
   CO(2) + S(8)-aminomethyldihydrolipoylprotein <=> glycine + lipoylprotein  (intracellular)
   Genes: NMBG2136_1551

10. 5,10-Methylenetetrahydrofolate:glycine hydroxymethyltransferase (MNXR2619_i), EC 2.1.2.1
   (6R)-5,10-methylenetetrahydrofolate + H2O + glycine <=> L-serine + (6S)-5,6,7,8-tetrahydrofolate  (intracellular)
   Genes: NMBG2136_1005 or NMBG2136_0510

11. O-phospho-L-serine phosphohydrolase (MNXR4486_i), EC 3.1.3.2, 3.1.3.26, 3.1.3.3, 3.1.3.8
   H2O + O-phospho-L-serine <=> L-serine + phosphate  (intracellular)
   Genes: NMBG2136_0952

12. L-serine ammonia-lyase (MNXR4812_i), EC 4.2.1.13, 4.3.1.15, 4.3.1.17, 4.3.1.19
   NH4(+) + pyruvate <=> L-serine  (intracellular)
   Genes: NMBG2136_0816

13. CDP-diacylglycerol:L-serine 3-phosphatidyltransferase (MNXR58187_i), EC 2.7.8.8
   H(+) + CMP + 3-sn-phosphatidyl-L-serine <=> a CDP-diacylglycerol + L-serine  (intracellular)
   Genes: NMBG2136_1222

14. L-serine hydro-lyase [adding 1-C-(indol-3-yl)glycerol 3-phosphate; L-tryptophan and glyceraldehyde-3-phosphate-forming] (MNXR5139_i), EC 4.2.1.20
   H2O + D-glyceraldehyde 3-phosphate + L-tryptophan zwitterion <=> L-serine + (1S,2R)-1-C-(indol-3-yl)glycerol 3-phosphate(2-)  (intracellular)
   Genes: NMBG2136_0625 or NMBG2136_0647

15. L-Serine:glyoxylate aminotransferase (MNXR5465_i), EC 2.6.1.45
   L-serine + glyoxylate <=> glycine + 3-hydroxypyruvate  (intracellular)
   Genes: NMBG2136_1005

16. 3-Phosphoserine:2-oxoglutarate aminotransferase (MNXR32268_i), EC 2.6.1.52
   2-oxoglutarate + O-phospho-L-serine <=> 3-phospho-hydroxypyruvate + L-glutamate  (intracellular)
   Genes: NMBG2136_1510

17. L-threonine ammonia-lyase (2-oxobutanoate-forming) (MNXR5058_i), EC 4.3.1.19
   NH4(+) + 2-oxobutanoate <=> L-threonine zwitterion  (intracellular)
   Genes: NMBG2136_0816

18. O-phospho-L-homoserine phosphate-lyase (adding water;L-threonine-forming) (MNXR5064_i), EC 4.2.3.1, 4.2.99.2
   O-phosphonato-L-homoserine(2-) + H2O <=> L-threonine zwitterion + phosphate  (intracellular)
   Genes: NMBG2136_1144

19. Trimethylaminoacetate:L-homosysteine S-methyltransferase (MNXR949_i), EC 2.1.1.5
   homocysteine zwitterion + betaine <=> N,N-dimethylglycine zwitterion + L-methionine zwitterion  (intracellular)
   Genes: NMBG2136_0917